Pentose phosphate pathway in Neisseria bacilliformis
Subsystem of 267212.13 (emmamglass/ProbioticsAndWomensHealth), a genome-scale metabolic model of Neisseria bacilliformis. It holds 15 reactions and 15 genes.
The model file names no subsystems; reactions are grouped by the subsystem or pathway that their identifiers have in BiGG, VMH, KEGG or MetaCyc, so a group may be only a fragment of its pathway.
Gene identifiers with a prefix, such as salx:SALLE_v1c03860, appear to be sequence matches in KEGG and can belong to other species.

- Ribose 1-phosphate ⇌ alpha-D-Ribose 5-phosphate in the cytosol. Phosphoglucomutase (EC 5.4.2.2, 5.4.2.7), encoded by salx:SALLE_v1c03860 or nek:CGZ77_04995.
- D-Xylulose5-phosphate + alpha-D-Ribose 5-phosphate ⇌ Glyceraldehyde3-phosphate + Sedoheptulose7-phosphate in the cytosol. Transketolase (EC 2.2.1.1), encoded by nek:CGZ77_09125.
- D-Xylulose5-phosphate + D-Erythrose4-phosphate ⇌ Glyceraldehyde3-phosphate + 6-O-phosphonato-beta-D-fructofuranose in the cytosol. D-Fructose 6-phosphate:D-glyceraldehyde-3-phosphate glycolaldehyde transferase (EC 2.2.1.1), encoded by nek:CGZ77_09125.
- Glyceraldehyde3-phosphate + Sedoheptulose7-phosphate ⇌ D-fructose-6-phosphate + D-Erythrose4-phosphate in the cytosol. Transaldolase (EC 2.2.1.2), encoded by naq:D0T90_03840.
- D-Ribose + ATP ⇌ ADP + H+ + ribose-5-phosphate in the cytosol. Ribokinase (EC 2.7.1.15), encoded by pmr:PMI1528.
- ribose-5-phosphate ⇌ D-Ribulose5-phosphate in the cytosol. 5-phosphoribose isomerase (EC 5.3.1.6), encoded by pcay:FRD00_24375 or nel:NELON_02260.
- D-Ribulose5-phosphate ⇌ D-Xylulose5-phosphate in the cytosol. Erythrose-4-Phosphate Epimerase (EC 5.1.3.1), encoded by nek:CGZ77_07470.
- NADP + 6-Phospho-D-gluconate ⇌ NADPH + CO2 + D-Ribulose5-phosphate in the cytosol. Phosphogluconate Dehydrogenase (Decarboxylating) (EC 1.1.1.351, 1.1.1.44), encoded by nsi:A6J88_03190 or mkr:MKOR_00050.
- ATP + ribose-5-phosphate ⇌ AMP + H+ + PRPP in the cytosol. 5-phosphoribose pyrophosphorylase (EC 2.7.6.1), encoded by nek:CGZ77_08645.
- deoxyribose-5-phosphate + ADP + H+ ⇌ Thyminose + ATP in the cytosol. Deoxyribokinase (EC 2.7.1.15), encoded by pmr:PMI1528.
- NADP + beta-D-Glucose 6-phosphate ⇌ NADPH + H+ + 6-phospho-D-glucono-1-5-lactone in the cytosol. 6-phosphoglucose dehydrogenase (EC 1.1.1.49), encoded by nek:CGZ77_10480.
- 6-phospho-D-glucono-1-5-lactone + H2O ⇌ 6-Phospho-D-gluconate + H+ in the cytosol. 6-Phosphogluconolactonase (EC 3.1.1.31), encoded by nek:CGZ77_08900.
- NADP + beta-D-Glucose ⇌ NADPH + H+ + Gluconolactone in the cytosol. beta-D-Glucose:NADP+ 1-oxoreductase (EC 1.1.1.119, 1.1.1.47), encoded by sphm:G432_13485.
- Gluconolactone + H2O ⇌ GLCN + H+ in the cytosol. D-Glucono-1,5-lactone lactonohydrolase (EC 3.1.1.17), encoded by psl:Psta_4204.
- NAD + beta-D-Glucose ⇌ NADH + H+ + Gluconolactone in the cytosol. beta-D-Glucose:NAD+ 1-oxoreductase (EC 1.1.1.118, 1.1.1.47), encoded by sphm:G432_13485.